Carbon metabolism - Segatella hominis
KEGG pathway shoi01200
Organism: Segatella hominis (Prokaryotes > Bacteria > Bacteroidota > Segatella)
Genes are placed on KEGG's reference pathway by orthology. The organism may not use every step.
Only part of this genome's gene assignments is listed here.
Class: Pathway map

Carbon metabolism is the most basic aspect of life. This map presents an overall view of central carbon metabolism, where the number of carbons is shown for each compound denoted by a circle, excluding a cofactor (CoA, CoM, THF, or THMPT) that is replaced by an asterisk. The map contains carbon utilization pathways of glycolysis (map00010), pentose phosphate pathway (map00030), and citrate cycle (map00020), and six known carbon fixation pathways (map00710 and map00720) as well as some pathways of methane metabolism (map00680). The six carbon fixation pathways are: (1) reductive pentose phosphate cycle (Calvin cycle) in plants and cyanobacteria that perform oxygenic photosynthesis, (2) reductive citrate cycle in photosynthetic green sulfur bacteria and some chemolithoautotrophs, (3) 3-hydroxypropionate bi-cycle in photosynthetic green nonsulfur bacteria, two variants of 4-hydroxybutyrate pathways in Crenarchaeota called (4) hydroxypropionate-hydroxybutyrate cycle and (5) dicarboxylate-hydroxybutyrate cycle, and (6) reductive acetyl-CoA pathway in methanogenic bacteria.

Citrate cycle, first carbon oxidation, oxaloacetate => 2-oxoglutarate (module M00010, complete in this genome)
(1) Oxaloacetate + Acetyl-CoA <=> Citrate. Citrate + CoA <=> Acetyl-CoA + H2O + Oxaloacetate (R00351, EC 2.3.3.1). Catalysed by citrate synthase: KUA50_006730.
(2) Citrate => Isocitrate. Citrate <=> cis-Aconitate + H2O (R01325, EC 4.2.1.3). Catalysed by aconitate hydratase: KUA50_006735. Then: Isocitrate <=> cis-Aconitate + H2O (R01900, EC 4.2.1.3). Catalysed by aconitate hydratase: KUA50_006735. Alternatively: Citrate <=> Isocitrate (R01324, EC 4.2.1.3). Catalysed by aconitate hydratase: KUA50_006735.
(3) Isocitrate => 2-Oxoglutarate. Isocitrate + NADP+ <=> Oxalosuccinate + NADPH + H+ (R01899, EC 1.1.1.42). Catalysed by isocitrate dehydrogenase: KUA50_009835. Then: Oxalosuccinate <=> 2-Oxoglutarate + CO2 (R00268, EC 1.1.1.42). Catalysed by isocitrate dehydrogenase: KUA50_009835. Alternatively: Isocitrate + NADP+ <=> 2-Oxoglutarate + CO2 + NADPH + H+ (R00267, EC 1.1.1.42). Catalysed by isocitrate dehydrogenase: KUA50_009835.

Cysteine biosynthesis, serine => cysteine (module M00021, complete in this genome)
(1) L-Serine => O-Acetyl-L-serine. L-Serine + Acetyl-CoA <=> O-Acetyl-L-serine + CoA (R00586, EC 2.3.1.30). Catalysed by serine O-acetyltransferase: epsC (KUA50_001090).
(2) O-Acetyl-L-serine + Hydrogen sulfide => L-Cysteine. O-Acetyl-L-serine + Hydrogen sulfide <=> L-Cysteine + Acetate (R00897, EC 2.5.1.47). Catalysed by cysteine synthase: cysK (KUA50_009070).

Phosphate acetyltransferase-acetate kinase pathway, acetyl-CoA => acetate (module M00579, complete in this genome)
(1) Acetyl-CoA <=> Acetyl phosphate. Acetyl-CoA + Orthophosphate <=> CoA + Acetyl phosphate (R00230, EC 2.3.1.8). Catalysed by phosphate acetyltransferase: pta (KUA50_013785).
(2) Acetyl phosphate <=> Acetate. ATP + Acetate <=> ADP + Acetyl phosphate (R00315, EC 2.7.2.1). Catalysed by acetate kinase: KUA50_013790.

CAM (Crassulacean acid metabolism), light (module M00169, complete in this genome)
(1) (S)-Malate <=> Pyruvate + CO2. (S)-Malate + NADP+ <=> Pyruvate + CO2 + NADPH + H+ (R00216, EC 1.1.1.40). Catalysed by malate dehydrogenase (oxaloacetate-decarboxylating)(NADP+): KUA50_005150.
(2) Pyruvate => Phosphoenolpyruvate. ATP + Pyruvate + Orthophosphate <=> AMP + Phosphoenolpyruvate + Diphosphate (R00206, EC 2.7.9.1). Catalysed by pyruvate, orthophosphate dikinase: ppdK (KUA50_003285).

Reductive citrate cycle (Arnon-Buchanan cycle) (module M00173, partly present)
(1) Acetyl-CoA <=> Pyruvate. 2 Reduced ferredoxin + Acetyl-CoA + CO2 + 2 H+ <=> 2 Oxidized ferredoxin + Pyruvate + CoA (R01196, EC 1.2.7.1, 1.2.7.11). Catalysed by 2-oxoglutarate/2-oxoacid ferredoxin oxidoreductase subunit alpha: KUA50_008360; 2-oxoglutarate/2-oxoacid ferredoxin oxidoreductase subunit beta: KUA50_008355; pyruvate-ferredoxin/flavodoxin oxidoreductase: nifJ (KUA50_003730). Alternatively: Pyruvate + CoA + Oxidized flavodoxin <=> Acetyl-CoA + CO2 + Reduced flavodoxin (R10866, EC 1.2.8.1). Catalysed by pyruvate-ferredoxin/flavodoxin oxidoreductase: nifJ.
(2) Pyruvate => Phosphoenolpyruvate. Reaction R00206 (ppdK), as in step 2 of module M00169.
(3) Phosphoenolpyruvate => Oxaloacetate. Reaction R00345.
- Alternative to steps 2-3: Pyruvate => Oxaloacetate. ATP + Pyruvate + HCO3- <=> ADP + Orthophosphate + Oxaloacetate (R00344, EC 6.4.1.1). Catalysed by pyruvate carboxylase subunit B: KUA50_007350.
(4) Oxaloacetate <=> (S)-Malate. (S)-Malate + NAD+ <=> Oxaloacetate + NADH + H+ (R00342, EC 1.1.1.37). Catalysed by malate dehydrogenase: KUA50_014230.
(5) (S)-Malate <=> Fumarate. (S)-Malate <=> Fumarate + H2O (R01082, EC 4.2.1.2). Catalysed by fumarate hydratase, class I: KUA50_014915.
(6) Fumarate <=> Succinate. Quinone + Succinate <=> Hydroquinone + Fumarate (R02164, EC 1.3.5.1). Catalysed by succinate dehydrogenase flavoprotein subunit: KUA50_012230; succinate dehydrogenase iron-sulfur subunit: KUA50_012235; succinate dehydrogenase cytochrome b subunit: KUA50_012225.
(7) Succinate <=> Succinyl-CoA. Reaction R00405.
(8) Succinyl-CoA <=> 2-Oxoglutarate. 2 Reduced ferredoxin + Succinyl-CoA + CO2 + 2 H+ <=> 2 Oxidized ferredoxin + 2-Oxoglutarate + CoA (R01197, EC 1.2.7.11, 1.2.7.3). Catalysed by 2-oxoglutarate/2-oxoacid ferredoxin oxidoreductase subunit alpha: KUA50_008360; 2-oxoglutarate/2-oxoacid ferredoxin oxidoreductase subunit beta: KUA50_008355; 2-oxoglutarate ferredoxin oxidoreductase subunit delta: KUA50_008365; 2-oxoglutarate ferredoxin oxidoreductase subunit gamma: KUA50_008350.
(9) 2-Oxoglutarate <=> Isocitrate. Reaction R00267 (KUA50_009835), as in step 3 of module M00010.
(10) Isocitrate => cis-Aconitate. Reaction R01900 (KUA50_006735), as in step 2 of module M00010.
(11) cis-Aconitate => Citrate. Reaction R01325 (KUA50_006735), as in step 2 of module M00010.
(12) Citrate => (3S)-Citryl-CoA. Reaction R01322.
(13) (3S)-Citryl-CoA => Oxaloacetate + Acetyl-CoA. Reaction R00354.

Glycolysis (Embden-Meyerhof pathway), glucose => pyruvate (module M00001, partly present)
(1) alpha-D-Glucose => alpha-D-Glucose 6-phosphate. Reaction R01786 or R02189 or R09085.
(2) alpha-D-Glucose 6-phosphate <=> D-Fructose 6-phosphate. Reaction R13199.
(3) D-Fructose 6-phosphate => D-Fructose 1,6-bisphosphate. ATP + D-Fructose 6-phosphate <=> ADP + D-Fructose 1,6-bisphosphate (R00756, EC 2.7.1.11). Catalysed by 6-phosphofructokinase 1: pfkA (KUA50_004940).
(4) D-Fructose 1,6-bisphosphate <=> Glycerone phosphate + D-Glyceraldehyde 3-phosphate (R01068, EC 4.1.2.13). Catalysed by fructose-bisphosphate aldolase, class II: KUA50_014560.
(5) Glycerone phosphate <=> D-Glyceraldehyde 3-phosphate. Reaction R01015.
(6) D-Glyceraldehyde 3-phosphate <=> 3-Phospho-D-glyceroyl phosphate. D-Glyceraldehyde 3-phosphate + Orthophosphate + NAD+ <=> 3-Phospho-D-glyceroyl phosphate + NADH + H+ (R01061, EC 1.2.1.12). Catalysed by glyceraldehyde 3-phosphate dehydrogenase (phosphorylating): gap (KUA50_001575).
(7) 3-Phospho-D-glyceroyl phosphate <=> 3-Phospho-D-glycerate. ATP + 3-Phospho-D-glycerate <=> ADP + 3-Phospho-D-glyceroyl phosphate (R01512, EC 2.7.2.3). Catalysed by phosphoglycerate kinase: KUA50_005745.
(8) 3-Phospho-D-glycerate <=> 2-Phospho-D-glycerate. 2-Phospho-D-glycerate <=> 3-Phospho-D-glycerate (R01518, EC 5.4.2.12). Catalysed by 2,3-bisphosphoglycerate-independent phosphoglycerate mutase: gpmI (KUA50_013475); 2,3-bisphosphoglycerate-independent phosphoglycerate mutase: KUA50_005735.
(9) 2-Phospho-D-glycerate <=> Phosphoenolpyruvate. 2-Phospho-D-glycerate <=> Phosphoenolpyruvate + H2O (R00658, EC 4.2.1.11). Catalysed by enolase 1/2/3: eno (KUA50_006870).
(10) Phosphoenolpyruvate => Pyruvate. ATP + Pyruvate <=> ADP + Phosphoenolpyruvate (R00200, EC 2.7.1.40). Catalysed by pyruvate kinase: pyk (KUA50_002425).

Semi-phosphorylative Entner-Doudoroff pathway, gluconate => glycerate-3P (module M00308, partly present)
(1) D-Gluconic acid => 2-Dehydro-3-deoxy-D-gluconate. Reaction R01538.
(2) 2-Dehydro-3-deoxy-D-gluconate => 2-Dehydro-3-deoxy-6-phospho-D-gluconate. ATP + 2-Dehydro-3-deoxy-D-gluconate <=> ADP + 2-Dehydro-3-deoxy-6-phospho-D-gluconate (R01541, EC 2.7.1.45). Catalysed by 2-dehydro-3-deoxygluconokinase: KUA50_002965.
(3) 2-Dehydro-3-deoxy-6-phospho-D-gluconate <=> D-Glyceraldehyde 3-phosphate + Pyruvate (R05605, EC 4.1.2.14). Catalysed by 2-dehydro-3-deoxyphosphogluconate aldolase / (4S)-4-hydroxy-2-oxoglutarate aldolase: KUA50_002970.
(4) D-Glyceraldehyde 3-phosphate <=> 3-Phospho-D-glyceroyl phosphate. Reaction R01061 (gap), as in step 6 of module M00001.
(5) 3-Phospho-D-glyceroyl phosphate <=> 3-Phospho-D-glycerate. Reaction R01512 (KUA50_005745), as in step 7 of module M00001.

Serine biosynthesis, glycerate-3P => serine (module M00020, partly present)
(1) 3-Phospho-D-glycerate => 3-Phosphonooxypyruvate. 3-Phospho-D-glycerate + NAD+ <=> 3-Phosphonooxypyruvate + NADH + H+ (R01513, EC 1.1.1.95). Catalysed by D-3-phosphoglycerate dehydrogenase / 2-oxoglutarate reductase: KUA50_004070.
(2) 3-Phosphonooxypyruvate => O-Phospho-L-serine. O-Phospho-L-serine + 2-Oxoglutarate <=> 3-Phosphonooxypyruvate + L-Glutamate (R04173, EC 2.6.1.52). Catalysed by phosphoserine aminotransferase: serC (KUA50_004065).
(3) O-Phospho-L-serine => L-Serine. Reaction R00582.

Further reactions
- D-Erythrose 4-phosphate + Glycerone phosphate => Sedoheptulose 1,7-bisphosphate. Sedoheptulose 1,7-bisphosphate <=> Glycerone phosphate + D-Erythrose 4-phosphate (R01829, EC 4.1.2.13). Catalysed by fructose-bisphosphate aldolase, class II: KUA50_014560.
- D-Ribose 5-phosphate <=> D-Ribulose 5-phosphate (R01056, EC 5.3.1.6). Catalysed by ribose 5-phosphate isomerase B: rpiB (KUA50_006270).
- D-Xylulose 5-phosphate <=> D-Ribulose 5-phosphate. D-Ribulose 5-phosphate <=> D-Xylulose 5-phosphate (R01529, EC 5.1.3.1). Catalysed by ribulose-phosphate 3-epimerase: rpe (KUA50_001675).
- Glycine => L-Serine. 5,10-Methylenetetrahydrofolate + Glycine + H2O <=> Tetrahydrofolate + L-Serine (R00945, EC 2.1.2.1). Catalysed by glycine hydroxymethyltransferase: glyA (KUA50_002750).
- Hydroxypyruvate => D-Glycerate. D-Glycerate + NAD+ <=> Hydroxypyruvate + NADH + H+ (R01388, EC 1.1.1.29). Catalysed by glycerate dehydrogenase: KUA50_004850.
- Acetate => Acetyl-CoA. ATP + Acetate + CoA <=> AMP + Diphosphate + Acetyl-CoA (R00235, EC 6.2.1.1). Catalysed by acetyl-CoA synthetase: KUA50_013995.
- Formate + Tetrahydrofolate => 10-Formyltetrahydrofolate. Tetrahydrofolate + Formate + ATP <=> ADP + Orthophosphate + 10-Formyltetrahydrofolate (R00943, EC 6.3.4.3). Catalysed by formate--tetrahydrofolate ligase: KUA50_006910.
- 10-Formyltetrahydrofolate => 5,10-Methenyltetrahydrofolate. 5,10-Methenyltetrahydrofolate + H2O <=> 10-Formyltetrahydrofolate + H+ (R01655, EC 3.5.4.9). Catalysed by methylenetetrahydrofolate dehydrogenase (NADP+) / methenyltetrahydrofolate cyclohydrolase: folD (KUA50_006595).
- 5,10-Methenyltetrahydrofolate => 5,10-Methylenetetrahydrofolate. 5,10-Methylenetetrahydrofolate + NADP+ <=> 5,10-Methenyltetrahydrofolate + NADPH (R01220, EC 1.5.1.5). Catalysed by methylenetetrahydrofolate dehydrogenase (NADP+) / methenyltetrahydrofolate cyclohydrolase: folD.
- Oxaloacetate => Phosphoenolpyruvate. ATP + Oxaloacetate <=> ADP + Phosphoenolpyruvate + CO2 (R00341, EC 4.1.1.49). Catalysed by phosphoenolpyruvate carboxykinase (ATP): pckA (KUA50_011280).
- L-Serine => Ammonia + Pyruvate. L-Serine <=> Pyruvate + Ammonia (R00220, EC 4.3.1.17, 4.3.1.19). Catalysed by L-serine dehydratase: KUA50_006435; threonine dehydratase: ilvA (KUA50_007655).

Modules complete in this genome
- Cysteine biosynthesis, serine => cysteine (M00021)
- Citrate cycle, first carbon oxidation, oxaloacetate => 2-oxoglutarate (M00010)
- Phosphate acetyltransferase-acetate kinase pathway, acetyl-CoA => acetate (M00579)
- Pyruvate oxidation, pyruvate => acetyl-CoA (M00307)
- CAM (Crassulacean acid metabolism), light (M00169)
